Fatty acid biosynthesis - Chlamydia psittaci M56
KEGG pathway cpsm00061
Organism: Chlamydia psittaci M56 (Prokaryotes > Bacteria > Chlamydiota > Chlamydia)
Genes are placed on KEGG's reference pathway by orthology. The organism may not use every step.
Class: Metabolism > Lipid metabolism

## Fatty acid biosynthesis, elongation (module M00083, complete in this genome)
1. Acetyl-[acyl-carrier protein] + Malonyl-[acyl-carrier protein] => Acetoacetyl-[acp]. Acetyl-[acyl-carrier protein] + Malonyl-[acyl-carrier protein] <=> Acetoacetyl-[acp] + CO2 + Acyl-carrier protein (R04355, EC 2.3.1.179). Catalysed by 3-oxoacyl-[acyl-carrier-protein] synthase II: fabF (B602_0908).
2. Acetoacetyl-[acp] <=> (3R)-3-Hydroxybutanoyl-[acyl-carrier protein]. (3R)-3-Hydroxybutanoyl-[acyl-carrier protein] + NADP+ <=> Acetoacetyl-[acp] + NADPH + H+ (R04533, EC 1.1.1.100). Catalysed by 3-oxoacyl-[acyl-carrier protein] reductase: fabG (B602_0530), B602_0769.
3. (3R)-3-Hydroxybutanoyl-[acyl-carrier protein] <=> But-2-enoyl-[acyl-carrier protein]. (3R)-3-Hydroxybutanoyl-[acyl-carrier protein] <=> But-2-enoyl-[acyl-carrier protein] + H2O (R04428, EC 4.2.1.59). Catalysed by 3-hydroxyacyl-[acyl-carrier-protein] dehydratase: fabZ (B602_0101).
4. But-2-enoyl-[acyl-carrier protein] <=> Butyryl-[acp]. Butyryl-[acp] + NAD+ <=> But-2-enoyl-[acyl-carrier protein] + NADH + H+ (R04429, EC 1.3.1.9). Catalysed by enoyl-[acyl-carrier protein] reductase I: B602_0421. Alternatively: Butyryl-[acp] + NADP+ <=> But-2-enoyl-[acyl-carrier protein] + NADPH + H+ (R04430, EC 1.3.1.10). Catalysed by enoyl-[acyl-carrier protein] reductase I: B602_0421.
5. Butyryl-[acp] + Malonyl-[acyl-carrier protein] => 3-Oxohexanoyl-[acp]. Butyryl-[acp] + Malonyl-[acyl-carrier protein] <=> 3-Oxohexanoyl-[acp] + CO2 + Acyl-carrier protein (R04952, EC 2.3.1.179). Catalysed by 3-oxoacyl-[acyl-carrier-protein] synthase II: fabF.
6. 3-Oxohexanoyl-[acp] <=> (3R)-3-Hydroxyhexanoyl-[acyl-carrier protein]. (3R)-3-Hydroxyhexanoyl-[acyl-carrier protein] + NADP+ <=> 3-Oxohexanoyl-[acp] + NADPH + H+ (R04953, EC 1.1.1.100). Catalysed by 3-oxoacyl-[acyl-carrier protein] reductase: fabG, B602_0769.
7. (3R)-3-Hydroxyhexanoyl-[acyl-carrier protein] <=> trans-Hex-2-enoyl-[acp]. (3R)-3-Hydroxyhexanoyl-[acyl-carrier protein] <=> trans-Hex-2-enoyl-[acp] + H2O (R04954, EC 4.2.1.59). Catalysed by 3-hydroxyacyl-[acyl-carrier-protein] dehydratase: fabZ.
8. trans-Hex-2-enoyl-[acp] <=> Hexanoyl-[acp]. Hexanoyl-[acp] + NAD+ <=> trans-Hex-2-enoyl-[acp] + NADH + H+ (R04955, EC 1.3.1.9). Catalysed by enoyl-[acyl-carrier protein] reductase I: B602_0421. Alternatively: Hexanoyl-[acp] + NADP+ <=> trans-Hex-2-enoyl-[acp] + NADPH + H+ (R04956, EC 1.3.1.10). Catalysed by enoyl-[acyl-carrier protein] reductase I: B602_0421.
9. Hexanoyl-[acp] + Malonyl-[acyl-carrier protein] => 3-Oxooctanoyl-[acp]. Hexanoyl-[acp] + Malonyl-[acyl-carrier protein] <=> 3-Oxooctanoyl-[acp] + CO2 + Acyl-carrier protein (R04957, EC 2.3.1.179). Catalysed by 3-oxoacyl-[acyl-carrier-protein] synthase II: fabF.
10. 3-Oxooctanoyl-[acp] <=> (3R)-3-Hydroxyoctanoyl-[acyl-carrier protein]. (3R)-3-Hydroxyoctanoyl-[acyl-carrier protein] + NADP+ <=> 3-Oxooctanoyl-[acp] + NADPH + H+ (R04536, EC 1.1.1.100). Catalysed by 3-oxoacyl-[acyl-carrier protein] reductase: fabG, B602_0769.
11. (3R)-3-Hydroxyoctanoyl-[acyl-carrier protein] <=> trans-Oct-2-enoyl-[acp]. (3R)-3-Hydroxyoctanoyl-[acyl-carrier protein] <=> trans-Oct-2-enoyl-[acp] + H2O (R04537, EC 4.2.1.59). Catalysed by 3-hydroxyacyl-[acyl-carrier-protein] dehydratase: fabZ.
12. trans-Oct-2-enoyl-[acp] <=> Octanoyl-[acp]. Octanoyl-[acp] + NAD+ <=> trans-Oct-2-enoyl-[acp] + NADH + H+ (R04958, EC 1.3.1.9). Catalysed by enoyl-[acyl-carrier protein] reductase I: B602_0421. Alternatively: Octanoyl-[acp] + NADP+ <=> trans-Oct-2-enoyl-[acp] + NADPH + H+ (R04959, EC 1.3.1.10). Catalysed by enoyl-[acyl-carrier protein] reductase I: B602_0421.
13. Octanoyl-[acp] + Malonyl-[acyl-carrier protein] => 3-Oxodecanoyl-[acp]. Octanoyl-[acp] + Malonyl-[acyl-carrier protein] <=> 3-Oxodecanoyl-[acp] + CO2 + Acyl-carrier protein (R04960, EC 2.3.1.179). Catalysed by 3-oxoacyl-[acyl-carrier-protein] synthase II: fabF.
14. 3-Oxodecanoyl-[acp] <=> (3R)-3-Hydroxydecanoyl-[acyl-carrier protein]. (3R)-3-Hydroxydecanoyl-[acyl-carrier protein] + NADP+ <=> 3-Oxodecanoyl-[acp] + NADPH (R04534, EC 1.1.1.100). Catalysed by 3-oxoacyl-[acyl-carrier protein] reductase: fabG, B602_0769.
15. (3R)-3-Hydroxydecanoyl-[acyl-carrier protein] <=> trans-Dec-2-enoyl-[acp]. (3R)-3-Hydroxydecanoyl-[acyl-carrier protein] <=> trans-Dec-2-enoyl-[acp] + H2O (R04535, EC 4.2.1.59). Catalysed by 3-hydroxyacyl-[acyl-carrier-protein] dehydratase: fabZ.
16. trans-Dec-2-enoyl-[acp] <=> Decanoyl-[acp]. Decanoyl-[acp] + NAD+ <=> trans-Dec-2-enoyl-[acp] + NADH + H+ (R04961, EC 1.3.1.9). Catalysed by enoyl-[acyl-carrier protein] reductase I: B602_0421. Alternatively: Decanoyl-[acp] + NADP+ <=> trans-Dec-2-enoyl-[acp] + NADPH + H+ (R04962, EC 1.3.1.10). Catalysed by enoyl-[acyl-carrier protein] reductase I: B602_0421.
17. Decanoyl-[acp] + Malonyl-[acyl-carrier protein] => 3-Oxododecanoyl-[acp]. Decanoyl-[acp] + Malonyl-[acyl-carrier protein] <=> 3-Oxododecanoyl-[acp] + CO2 + Acyl-carrier protein (R04963, EC 2.3.1.179). Catalysed by 3-oxoacyl-[acyl-carrier-protein] synthase II: fabF.
18. 3-Oxododecanoyl-[acp] <=> (3R)-3-Hydroxydodecanoyl-[acyl-carrier protein]. (3R)-3-Hydroxydodecanoyl-[acyl-carrier protein] + NADP+ <=> 3-Oxododecanoyl-[acp] + NADPH + H+ (R04964, EC 1.1.1.100). Catalysed by 3-oxoacyl-[acyl-carrier protein] reductase: fabG, B602_0769.
19. (3R)-3-Hydroxydodecanoyl-[acyl-carrier protein] <=> trans-Dodec-2-enoyl-[acp]. (3R)-3-Hydroxydodecanoyl-[acyl-carrier protein] <=> trans-Dodec-2-enoyl-[acp] + H2O (R04965, EC 4.2.1.59). Catalysed by 3-hydroxyacyl-[acyl-carrier-protein] dehydratase: fabZ.
20. trans-Dodec-2-enoyl-[acp] <=> Dodecanoyl-[acyl-carrier protein]. Dodecanoyl-[acyl-carrier protein] + NAD+ <=> trans-Dodec-2-enoyl-[acp] + NADH + H+ (R04724, EC 1.3.1.9). Catalysed by enoyl-[acyl-carrier protein] reductase I: B602_0421. Alternatively: Dodecanoyl-[acyl-carrier protein] + NADP+ <=> trans-Dodec-2-enoyl-[acp] + NADPH + H+ (R04725, EC 1.3.1.10). Catalysed by enoyl-[acyl-carrier protein] reductase I: B602_0421.
21. Dodecanoyl-[acyl-carrier protein] + Malonyl-[acyl-carrier protein] => 3-Oxotetradecanoyl-[acp]. Dodecanoyl-[acyl-carrier protein] + Malonyl-[acyl-carrier protein] <=> 3-Oxotetradecanoyl-[acp] + CO2 + Acyl-carrier protein (R04726, EC 2.3.1.179). Catalysed by 3-oxoacyl-[acyl-carrier-protein] synthase II: fabF.
22. 3-Oxotetradecanoyl-[acp] <=> (3R)-3-Hydroxytetradecanoyl-[acyl-carrier protein]. (3R)-3-Hydroxytetradecanoyl-[acyl-carrier protein] + NADP+ <=> 3-Oxotetradecanoyl-[acp] + NADPH + H+ (R04566, EC 1.1.1.100). Catalysed by 3-oxoacyl-[acyl-carrier protein] reductase: fabG, B602_0769.
23. (3R)-3-Hydroxytetradecanoyl-[acyl-carrier protein] <=> trans-Tetradec-2-enoyl-[acp]. (3R)-3-Hydroxytetradecanoyl-[acyl-carrier protein] <=> trans-Tetradec-2-enoyl-[acp] + H2O (R04568, EC 4.2.1.59). Catalysed by 3-hydroxyacyl-[acyl-carrier-protein] dehydratase: fabZ.
24. trans-Tetradec-2-enoyl-[acp] <=> Tetradecanoyl-[acp]. Tetradecanoyl-[acp] + NAD+ <=> trans-Tetradec-2-enoyl-[acp] + NADH + H+ (R04966, EC 1.3.1.9). Catalysed by enoyl-[acyl-carrier protein] reductase I: B602_0421. Alternatively: Tetradecanoyl-[acp] + NADP+ <=> trans-Tetradec-2-enoyl-[acp] + NADPH + H+ (R04967, EC 1.3.1.10). Catalysed by enoyl-[acyl-carrier protein] reductase I: B602_0421.
25. Tetradecanoyl-[acp] + Malonyl-[acyl-carrier protein] => 3-Oxohexadecanoyl-[acp]. Tetradecanoyl-[acp] + Malonyl-[acyl-carrier protein] <=> 3-Oxohexadecanoyl-[acp] + CO2 + Acyl-carrier protein (R04968, EC 2.3.1.179). Catalysed by 3-oxoacyl-[acyl-carrier-protein] synthase II: fabF.
26. 3-Oxohexadecanoyl-[acp] <=> (3R)-3-Hydroxypalmitoyl-[acyl-carrier protein]. (3R)-3-Hydroxypalmitoyl-[acyl-carrier protein] + NADP+ <=> 3-Oxohexadecanoyl-[acp] + NADPH + H+ (R04543, EC 1.1.1.100). Catalysed by 3-oxoacyl-[acyl-carrier protein] reductase: fabG, B602_0769.
27. (3R)-3-Hydroxypalmitoyl-[acyl-carrier protein] <=> trans-Hexadec-2-enoyl-[acp]. (3R)-3-Hydroxypalmitoyl-[acyl-carrier protein] <=> trans-Hexadec-2-enoyl-[acp] + H2O (R04544, EC 4.2.1.59). Catalysed by 3-hydroxyacyl-[acyl-carrier-protein] dehydratase: fabZ.
28. trans-Hexadec-2-enoyl-[acp] <=> Hexadecanoyl-[acp]. Hexadecanoyl-[acp] + NAD+ <=> trans-Hexadec-2-enoyl-[acp] + NADH + H+ (R04969, EC 1.3.1.9). Catalysed by enoyl-[acyl-carrier protein] reductase I: B602_0421. Alternatively: Hexadecanoyl-[acp] + NADP+ <=> trans-Hexadec-2-enoyl-[acp] + NADPH + H+ (R04970, EC 1.3.1.10). Catalysed by enoyl-[acyl-carrier protein] reductase I: B602_0421.

## Fatty acid biosynthesis, initiation (module M00082, complete in this genome)
1. Acetyl-CoA <=> Malonyl-CoA. ATP + Acetyl-CoA + HCO3- <=> ADP + Orthophosphate + Malonyl-CoA (R00742, EC 6.4.1.2). Catalysed by acetyl-CoA carboxylase, biotin carboxylase subunit: accC (B602_0600); acetyl-CoA carboxylase carboxyl transferase subunit alpha: B602_0413; acetyl-CoA carboxylase carboxyl transferase subunit beta: accD (B602_0376); acetyl-CoA carboxylase biotin carboxyl carrier protein: accB (B602_0599).
2. Malonyl-CoA => Malonyl-[acyl-carrier protein]. Malonyl-CoA + Acyl-carrier protein <=> CoA + Malonyl-[acyl-carrier protein] (R01626, EC 2.3.1.39). Catalysed by [acyl-carrier-protein] S-malonyltransferase: fabD (B602_0529).
3. From the substrate of step 1: Acetyl-CoA => Acetyl-[acyl-carrier protein]. Reaction R01624. No gene is listed for this step.
4. Acetyl-[acyl-carrier protein] + Malonyl-[acyl-carrier protein] => Acetoacetyl-[acp]. Reaction R04355 (fabF), as in step 1 of module M00083.
* Alternative to steps 3-4: Acetyl-CoA + Malonyl-[acyl-carrier protein] => Acetoacetyl-[acp]. Acetyl-CoA + Malonyl-[acyl-carrier protein] <=> Acetoacetyl-[acp] + CoA + CO2 (R10707, EC 2.3.1.180). Catalysed by 3-oxoacyl-[acyl-carrier-protein] synthase III: fabH (B602_0528).

## Further reactions
* Acyl-[acyl-carrier protein] + Malonyl-[acyl-carrier protein] => 3-Oxoacyl-[acyl-carrier protein]. Acyl-[acyl-carrier protein] + Malonyl-[acyl-carrier protein] <=> 3-Oxoacyl-[acyl-carrier protein] + CO2 + Acyl-carrier protein (R02768, EC 2.3.1.179). Catalysed by 3-oxoacyl-[acyl-carrier-protein] synthase II: fabF.
* 3-Oxoacyl-[acyl-carrier protein] <=> (3R)-3-Hydroxyacyl-[acyl-carrier protein]. (3R)-3-Hydroxyacyl-[acyl-carrier protein] + NADP+ <=> 3-Oxoacyl-[acyl-carrier protein] + NADPH + H+ (R02767, EC 1.1.1.100). Catalysed by 3-oxoacyl-[acyl-carrier protein] reductase: fabG, B602_0769.
* (3R)-3-Hydroxyacyl-[acyl-carrier protein] <=> trans-2,3-Dehydroacyl-[acyl-carrier protein]. (3R)-3-Hydroxyacyl-[acyl-carrier protein] <=> trans-2,3-Dehydroacyl-[acyl-carrier protein] + H2O (R10208, EC 4.2.1.59). Catalysed by 3-hydroxyacyl-[acyl-carrier-protein] dehydratase: fabZ.
* trans-2,3-Dehydroacyl-[acyl-carrier protein] <=> Acyl-[acyl-carrier protein]. Acyl-[acyl-carrier protein] + NAD+ <=> trans-2,3-Dehydroacyl-[acyl-carrier protein] + NADH + H+ (R01403, EC 1.3.1.9). Catalysed by enoyl-[acyl-carrier protein] reductase I: B602_0421.
* trans-2,3-Dehydroacyl-[acyl-carrier protein] <=> Acyl-[acyl-carrier protein]. Acyl-[acyl-carrier protein] + NADP+ <=> trans-2,3-Dehydroacyl-[acyl-carrier protein] + NADPH + H+ (R01404, EC 1.3.1.10). Catalysed by enoyl-[acyl-carrier protein] reductase I: B602_0421.
* Hexadecanoyl-[acp] + Malonyl-[acyl-carrier protein] => 3-Oxostearoyl-[acp]. Hexadecanoyl-[acp] + Malonyl-[acyl-carrier protein] <=> 3-Oxostearoyl-[acp] + Acyl-carrier protein + CO2 (R07762, EC 2.3.1.179). Catalysed by 3-oxoacyl-[acyl-carrier-protein] synthase II: fabF.
* 3-Oxostearoyl-[acp] <=> (3R)-3-Hydroxyoctadecanoyl-[acyl-carrier protein]. 3-Oxostearoyl-[acp] + NADPH + H+ <=> (3R)-3-Hydroxyoctadecanoyl-[acyl-carrier protein] + NADP+ (R07763, EC 1.1.1.100). Catalysed by 3-oxoacyl-[acyl-carrier protein] reductase: fabG, B602_0769.
* (3R)-3-Hydroxyoctadecanoyl-[acyl-carrier protein] <=> (2E)-Octadecenoyl-[acp]. (3R)-3-Hydroxyoctadecanoyl-[acyl-carrier protein] <=> (2E)-Octadecenoyl-[acp] + H2O (R07764, EC 2.3.1.-, 4.2.1.-). Catalysed by 3-hydroxyacyl-[acyl-carrier-protein] dehydratase: fabZ.
* (2E)-Octadecenoyl-[acp] <=> Octadecanoyl-[acyl-carrier protein]. (2E)-Octadecenoyl-[acp] + NADH + H+ <=> Octadecanoyl-[acyl-carrier protein] + NAD+ (R07765, EC 1.3.1.9). Catalysed by enoyl-[acyl-carrier protein] reductase I: B602_0421.

## Other genes on the map
* acpP (B602_0531): acyl carrier protein [K02078]

## Modules complete in this genome
* Fatty acid biosynthesis, initiation (M00082)
* Fatty acid biosynthesis, elongation (M00083)
